Path2Models BMID000000142258: Tryptophan metabolism
Organism: Thermoanaerobacterium thermosaccharolyticum M0795
7 reactions and 5 genes.
The model assigns no subsystems; reactions are grouped by the KEGG pathway of their KEGG reaction, so a group may be only a fragment of its pathway. Arrows are two-way because the pipeline did not curate directions.

1. Acetyl-CoA:acetyl-CoA C-acetyltransferase (MNXR341_i), EC 2.3.1.16, 2.3.1.9
   CoA + acetoacetyl-CoA(4-) <=> 2 acetyl-CoA(4-)  (intracellular)
   Genes: Thethe_01663

2. N-Formylanthranilate amidohydrolase (MNXR9861_i), EC 3.5.1.9
   H2O + N-formylanthranilate <=> H(+) + anthranilate + formate  (intracellular)
   Genes: Thethe_01640

3. N-Formyl-L-kynurenine amidohydrolase (MNXR2258_i), EC 3.5.1.9
   H(+) + L-kynurenine zwitterion + formate <=> N-formyl-L-kynurenine zwitterion + H2O  (intracellular)
   Genes: Thethe_01640

4. Aryl-formylamine amidohydrolase (MNXR9863_i), EC 3.5.1.9
   H2O + 5-hydroxy-N-formylkynurenine <=> H(+) + 5-hydroxy-L-kynurenine + formate  (intracellular)
   Genes: Thethe_01640

5. Indole-3-acetamide amidohydrolase (MNXR55042_i), EC 3.5.1.4
   H2O + indole-3-acetamide <=> NH4(+) + indole-3-acetate  (intracellular)
   Genes: Thethe_01868

6. (S)-3-Hydroxybutanoyl-CoA:NAD+ oxidoreductase (MNXR2899_i), EC 1.1.1.157, 1.1.1.211, 1.1.1.35
   H(+) + NADH(2-) + acetoacetyl-CoA(4-) <=> (S)-3-hydroxybutanoyl-CoA(4-) + NAD(+)  (intracellular)
   Genes: Thethe_01664

7. (S)-3-Hydroxybutanoyl-CoA hydro-lyase (MNXR1863_i), EC 4.2.1.-, 4.2.1.116, 4.2.1.17, 4.2.1.55
   H2O + crotonoyl-CoA(4-) <=> (S)-3-hydroxybutanoyl-CoA(4-)  (intracellular)
   Genes: Thethe_01668